A KEGG organism pathway
Organism: Pandoraea pnomenusa RB38 (Prokaryotes > Bacteria > Betaproteobacteria > Pandoraea)
Derived from the reference map by orthology, which does not show that the pathway is active here.

[Reaction sequence 1]
1) D-Fructose 6-phosphate => D-Glucosamine 6-phosphate. L-Glutamine + D-Fructose 6-phosphate <=> L-Glutamate + D-Glucosamine 6-phosphate (R00768, EC 2.6.1.16). Catalysed by glutamine---fructose-6-phosphate transaminase (isomerizing): DA70_08055, DA70_14775, DA70_18500.
2) D-Glucosamine 6-phosphate => alpha-D-Glucosamine 1-phosphate. alpha-D-Glucosamine 1-phosphate <=> D-Glucosamine 6-phosphate (R02060, EC 5.4.2.10). Catalysed by phosphoglucosamine mutase: glmM (DA70_00150).
3) alpha-D-Glucosamine 1-phosphate => N-Acetyl-alpha-D-glucosamine 1-phosphate. Acetyl-CoA + alpha-D-Glucosamine 1-phosphate <=> CoA + N-Acetyl-alpha-D-glucosamine 1-phosphate (R05332, EC 2.3.1.157). Catalysed by bifunctional UDP-N-acetylglucosamine pyrophosphorylase / glucosamine-1-phosphate N-acetyltransferase: glmU (DA70_14780).
4) N-Acetyl-alpha-D-glucosamine 1-phosphate => UDP-N-acetyl-alpha-D-glucosamine. UTP + N-Acetyl-alpha-D-glucosamine 1-phosphate <=> Diphosphate + UDP-N-acetyl-alpha-D-glucosamine (R00416, EC 2.7.7.23). Catalysed by bifunctional UDP-N-acetylglucosamine pyrophosphorylase / glucosamine-1-phosphate N-acetyltransferase: glmU.
5) UDP-N-acetyl-alpha-D-glucosamine => UDP-N-acetyl-3-(1-carboxyvinyl)-D-glucosamine. Phosphoenolpyruvate + UDP-N-acetyl-alpha-D-glucosamine <=> UDP-N-acetyl-3-(1-carboxyvinyl)-D-glucosamine + Orthophosphate (R00660, EC 2.5.1.7). Catalysed by UDP-N-acetylglucosamine 1-carboxyvinyltransferase: DA70_18225, DA70_20250.
6) UDP-N-acetyl-3-(1-carboxyvinyl)-D-glucosamine => UDP-N-acetylmuramate. UDP-N-acetylmuramate + NAD+ <=> UDP-N-acetyl-3-(1-carboxyvinyl)-D-glucosamine + NADH + H+ (R03191, EC 1.3.1.98). Catalysed by UDP-N-acetylmuramate dehydrogenase: DA70_21225. Alternatively: UDP-N-acetylmuramate + NADP+ <=> UDP-N-acetyl-3-(1-carboxyvinyl)-D-glucosamine + NADPH + H+ (R03192, EC 1.3.1.98). Catalysed by UDP-N-acetylmuramate dehydrogenase: DA70_21225.

[Reaction sequence 2]
1) Sedoheptulose 7-phosphate <=> D-glycero-beta-D-manno-Heptose 7-phosphate (R05645, EC 5.3.1.28). Catalysed by D-sedoheptulose 7-phosphate isomerase: DA70_17150.
2) D-glycero-beta-D-manno-Heptose 7-phosphate => D-glycero-beta-D-manno-Heptose 1,7-bisphosphate. ATP + D-glycero-beta-D-manno-Heptose 7-phosphate <=> ADP + D-glycero-beta-D-manno-Heptose 1,7-bisphosphate (R05646, EC 2.7.1.167). Catalysed by D-glycero-beta-D-manno-heptose-7-phosphate kinase: DA70_10175.
3) D-glycero-beta-D-manno-Heptose 1,7-bisphosphate => D-glycero-beta-D-manno-Heptose 1-phosphate. D-glycero-beta-D-manno-Heptose 1,7-bisphosphate + H2O <=> D-glycero-beta-D-manno-Heptose 1-phosphate + Orthophosphate (R05647, EC 3.1.3.82). Catalysed by D-glycero-D-manno-heptose 1,7-bisphosphate phosphatase: DA70_19535.
4) D-glycero-beta-D-manno-Heptose 1-phosphate => ADP-D-glycero-beta-D-manno-heptose. ATP + D-glycero-beta-D-manno-Heptose 1-phosphate <=> Diphosphate + ADP-D-glycero-beta-D-manno-heptose (R05644, EC 2.7.7.70). Catalysed by D-glycero-beta-D-manno-heptose 1-phosphate adenylyltransferase: DA70_14140.
5) ADP-D-glycero-beta-D-manno-heptose <=> ADP-L-glycero-beta-D-manno-heptose (R05176, EC 5.1.3.20). Catalysed by ADP-L-glycero-D-manno-heptose 6-epimerase: DA70_10170.

[Reaction sequence 3]
1) UDP-N-acetyl-alpha-D-glucosamine => UDP-N-acetyl-2-amino-2-deoxy-D-glucuronate. UDP-N-acetyl-alpha-D-glucosamine + 2 NAD+ + H2O <=> UDP-N-acetyl-2-amino-2-deoxy-D-glucuronate + 2 NADH + 2 H+ (R00421, EC 1.1.1.136). Catalysed by UDP-N-acetyl-D-glucosamine/UDP-N-acetyl-D-galactosamine dehydrogenase: DA70_17265.
2) UDP-N-acetyl-2-amino-2-deoxy-D-glucuronate => UDP-2-acetamido-2-deoxy-alpha-D-ribo-hex-3-uluronate. UDP-N-acetyl-2-amino-2-deoxy-D-glucuronate + NAD+ <=> UDP-2-acetamido-2-deoxy-alpha-D-ribo-hex-3-uluronate + NADH + H+ (R10140, EC 1.1.1.335). Catalysed by UDP-N-acetyl-2-amino-2-deoxyglucuronate dehydrogenase: DA70_17270.
3) UDP-2-acetamido-2-deoxy-alpha-D-ribo-hex-3-uluronate => UDP-2-acetamido-3-amino-2,3-dideoxy-alpha-D-glucuronate. UDP-2-acetamido-2-deoxy-alpha-D-ribo-hex-3-uluronate + L-Glutamate <=> UDP-2-acetamido-3-amino-2,3-dideoxy-alpha-D-glucuronate + 2-Oxoglutarate (R10141, EC 2.6.1.98). Catalysed by UDP-2-acetamido-2-deoxy-ribo-hexuluronate aminotransferase: DA70_17280.
4) UDP-2-acetamido-3-amino-2,3-dideoxy-alpha-D-glucuronate => UDP-2,3-diacetamido-2,3-dideoxy-alpha-D-glucuronate. Acetyl-CoA + UDP-2-acetamido-3-amino-2,3-dideoxy-alpha-D-glucuronate <=> CoA + UDP-2,3-diacetamido-2,3-dideoxy-alpha-D-glucuronate (R10100, EC 2.3.1.201). Catalysed by UDP-2-acetamido-3-amino-2,3-dideoxy-glucuronate N-acetyltransferase: DA70_17275.
5) UDP-2,3-diacetamido-2,3-dideoxy-alpha-D-glucuronate <=> UDP-2,3-diacetamido-2,3-dideoxy-alpha-D-mannuronate (R09600, EC 5.1.3.23). Catalysed by UDP-GlcNAc3NAcA epimerase: DA70_17285.

[Reaction sequence 4]
1) D-Ribulose 5-phosphate => D-Arabinose 5-phosphate. D-Arabinose 5-phosphate <=> D-Ribulose 5-phosphate (R01530, EC 5.3.1.13). Catalysed by arabinose-5-phosphate isomerase: DA70_13560.
2) D-Arabinose 5-phosphate => 3-Deoxy-D-manno-octulosonate 8-phosphate. 3-Deoxy-D-manno-octulosonate 8-phosphate + Orthophosphate <=> Phosphoenolpyruvate + D-Arabinose 5-phosphate + H2O (R03254, EC 2.5.1.55). Catalysed by 2-dehydro-3-deoxyphosphooctonate aldolase (KDO 8-P synthase): DA70_07160.
3) 3-Deoxy-D-manno-octulosonate 8-phosphate => 3-Deoxy-D-manno-octulosonate. 3-Deoxy-D-manno-octulosonate 8-phosphate + H2O <=> 3-Deoxy-D-manno-octulosonate + Orthophosphate (R03350, EC 3.1.3.45). Catalysed by 3-deoxy-D-manno-octulosonate 8-phosphate phosphatase (KDO 8-P phosphatase): DA70_13565.
4) 3-Deoxy-D-manno-octulosonate => CMP-3-deoxy-D-manno-octulosonate. CTP + 3-Deoxy-D-manno-octulosonate <=> Diphosphate + CMP-3-deoxy-D-manno-octulosonate (R03351, EC 2.7.7.38). Catalysed by 3-deoxy-manno-octulosonate cytidylyltransferase (CMP-KDO synthetase): DA70_21280.

[Reaction sequence 5]
1) D-Glucose 1-phosphate => dTDP-glucose. dTTP + D-Glucose 1-phosphate <=> Diphosphate + dTDP-glucose (R02328, EC 2.7.7.24). Catalysed by glucose-1-phosphate thymidylyltransferase: DA70_21815.
2) dTDP-glucose => dTDP-4-oxo-6-deoxy-D-glucose. dTDP-glucose <=> dTDP-4-oxo-6-deoxy-D-glucose + H2O (R06513, EC 4.2.1.46). Catalysed by dTDP-glucose 4,6-dehydratase: DA70_21810.
3) dTDP-4-oxo-6-deoxy-D-glucose <=> dTDP-4-dehydro-beta-L-rhamnose (R06514, EC 5.1.3.13). Catalysed by dTDP-4-dehydrorhamnose 3,5-epimerase: DA70_21820.
4) dTDP-4-dehydro-beta-L-rhamnose => dTDP-L-rhamnose. dTDP-L-rhamnose + NADP+ <=> dTDP-4-dehydro-beta-L-rhamnose + NADPH + H+ (R02777, EC 1.1.1.133). Catalysed by dTDP-4-dehydrorhamnose reductase: DA70_05965.

[Reaction sequence 6]
1) UDP-N-acetyl-alpha-D-glucosamine => UDP-2-acetamido-2,6-dideoxy-beta-L-arabino-hexos-4-ulose. UDP-N-acetyl-alpha-D-glucosamine <=> UDP-2-acetamido-2,6-dideoxy-beta-L-arabino-hexos-4-ulose + H2O (R09697, EC 4.2.1.115). Catalysed by UDP-N-acetylglucosamine 4,6-dehydratase: DA70_17320.
2) UDP-2-acetamido-2,6-dideoxy-beta-L-arabino-hexos-4-ulose <=> UDP-2-acetamido-2,6-dideoxy-beta-L-lyxo-4-hexulose (R12553, EC 1.1.1.367). Catalysed by UDP-2-acetamido-2,6-beta-L-arabino-hexul-4-ose reductase: DA70_17325.
3) UDP-2-acetamido-2,6-dideoxy-beta-L-lyxo-4-hexulose => UDP-2-acetamido-2,6-dideoxy-beta-L-talose. UDP-2-acetamido-2,6-dideoxy-beta-L-lyxo-4-hexulose + NADPH + H+ <=> UDP-2-acetamido-2,6-dideoxy-beta-L-talose + NADP+ (R12552, EC 1.1.1.367). Catalysed by UDP-2-acetamido-2,6-beta-L-arabino-hexul-4-ose reductase: DA70_17325.
4) UDP-2-acetamido-2,6-dideoxy-beta-L-talose <=> UDP-N-acetyl-beta-L-fucosamine (R10676, EC 5.1.3.28). Catalysed by UDP-N-acetyl-L-fucosamine synthase: DA70_17330.

[Reaction sequence 7]
1) 1,6-Anhydro-N-acetyl-beta-muramate => N-Acetylmuramic acid 6-phosphate. ATP + 1,6-Anhydro-N-acetyl-beta-muramate + H2O <=> ADP + N-Acetylmuramic acid 6-phosphate (R12755, EC 2.7.1.170). Catalysed by anhydro-N-acetylmuramic acid kinase: DA70_12245.
2) N-Acetylmuramic acid 6-phosphate => N-Acetylmuramate. N-Acetylmuramic acid 6-phosphate + H2O <=> N-Acetylmuramate + Orthophosphate (R11785, EC 3.1.3.105). Catalysed by N-acetyl-D-muramate 6-phosphate phosphatase: DA70_07755.
3) N-Acetylmuramate => N-Acetylmuramic acid alpha-1-phosphate. N-Acetylmuramate + ATP <=> N-Acetylmuramic acid alpha-1-phosphate + ADP (R11024, EC 2.7.1.221). Catalysed by N-acetylmuramate 1-kinase: DA70_19485.
4) N-Acetylmuramic acid alpha-1-phosphate => UDP-N-acetylmuramate. N-Acetylmuramic acid alpha-1-phosphate + UTP <=> UDP-N-acetylmuramate + Diphosphate (R11025, EC 2.7.7.99). Catalysed by N-acetyl-alpha-D-muramate 1-phosphate uridylyltransferase: DA70_19480.

[Reaction sequence 8]
1) alpha-D-Glucose => alpha-D-Glucose 6-phosphate. ATP + alpha-D-Glucose <=> ADP + alpha-D-Glucose 6-phosphate (R01786, EC 2.7.1.2). Catalysed by glucokinase: DA70_10650.
2) alpha-D-Glucose 6-phosphate => D-Glucose 1-phosphate. D-Glucose 1-phosphate <=> alpha-D-Glucose 6-phosphate (R00959, EC 5.4.2.2). Catalysed by phosphomannomutase / phosphoglucomutase: DA70_19870.
3) D-Glucose 1-phosphate => UDP-glucose. UTP + D-Glucose 1-phosphate <=> Diphosphate + UDP-glucose (R00289, EC 2.7.7.9). Catalysed by UTP--glucose-1-phosphate uridylyltransferase: DA70_00625.

[Reaction sequence 9 (genes listed for only part of it)]
1) D-Glucose 1-phosphate => CDP-glucose. CTP + D-Glucose 1-phosphate <=> Diphosphate + CDP-glucose (R00956, EC 2.7.7.33). Catalysed by glucose-1-phosphate cytidylyltransferase: DA70_17240.
2) CDP-glucose => CDP-4-dehydro-6-deoxy-D-glucose. CDP-glucose <=> CDP-4-dehydro-6-deoxy-D-glucose + H2O (R02426, EC 4.2.1.45). Catalysed by CDP-glucose 4,6-dehydratase: DA70_24445.
3) CDP-4-dehydro-6-deoxy-D-glucose => CDP-4-dehydro-3,6-dideoxy-D-glucose. CDP-4-dehydro-3,6-dideoxy-D-glucose + NAD+ + H2O <=> CDP-4-dehydro-6-deoxy-D-glucose + NADH + H+ (R03391, EC 1.17.1.1). Catalysed by CDP-4-dehydro-6-deoxyglucose reductase, E3: DA70_03860, DA70_17235, DA70_21535; CDP-4-dehydro-6-deoxyglucose reductase, E1: DA70_17250. Alternatively: CDP-4-dehydro-3,6-dideoxy-D-glucose + NADP+ + H2O <=> CDP-4-dehydro-6-deoxy-D-glucose + NADPH + H+ (R03392, EC 1.17.1.1). Catalysed by CDP-4-dehydro-6-deoxyglucose reductase, E3: DA70_03860, DA70_17235, DA70_21535; CDP-4-dehydro-6-deoxyglucose reductase, E1: DA70_17250.
4) CDP-4-dehydro-3,6-dideoxy-D-glucose => CDP-3,6-dideoxy-D-glucose. Reaction R04265. No gene is listed for this step.
5) CDP-3,6-dideoxy-D-glucose => CDP-3,6-dideoxy-D-mannose. Reaction R04266. No gene is listed for this step.

[Reaction sequence 10 (genes listed for only part of it)]
1) Sedoheptulose 7-phosphate <=> D-glycero-alpha-D-manno-Heptose 7-phosphate (R09769, EC 5.3.1.28). Catalysed by D-sedoheptulose 7-phosphate isomerase: DA70_17150.
2) D-glycero-alpha-D-manno-Heptose 7-phosphate => D-glycero-alpha-D-manno-Heptose 1,7-bisphosphate. Reaction R09770. No gene is listed for this step.
3) D-glycero-alpha-D-manno-Heptose 1,7-bisphosphate => D-glycero-alpha-D-manno-Heptose 1-phosphate. D-glycero-alpha-D-manno-Heptose 1,7-bisphosphate + H2O <=> D-glycero-alpha-D-manno-Heptose 1-phosphate + Orthophosphate (R09771, EC 3.1.3.83). Catalysed by D-glycero-D-manno-heptose 1,7-bisphosphate phosphatase: DA70_19535.
4) D-glycero-alpha-D-manno-Heptose 1-phosphate => GDP-D-glycero-alpha-D-manno-heptose. Reaction R09772. No gene is listed for this step.

[Further reactions]
- D-Mannose 6-phosphate <=> D-Mannose 1-phosphate (R01818, EC 5.4.2.8). Catalysed by phosphomannomutase / phosphoglucomutase: DA70_19870.
- UDP-N-acetyl-D-galactosamine => UDP-N-acetyl-D-galactosaminuronic acid. UDP-N-acetyl-D-galactosamine + 2 NAD+ + H2O <=> UDP-N-acetyl-D-galactosaminuronic acid + 2 NADH + 2 H+ (R06894, EC 1.1.1.-). Catalysed by UDP-N-acetyl-D-glucosamine/UDP-N-acetyl-D-galactosamine dehydrogenase: DA70_17265.
- dTDP-4-oxo-6-deoxy-D-glucose => dTDP-4-amino-4,6-dideoxy-D-galactose. dTDP-4-amino-4,6-dideoxy-D-galactose + 2-Oxoglutarate <=> dTDP-4-oxo-6-deoxy-D-glucose + L-Glutamate (R04438, EC 2.6.1.59). Catalysed by dTDP-4-amino-4,6-dideoxygalactose transaminase: DA70_01375.
- UDP-glucose => UDP-glucuronate. UDP-glucose + H2O + 2 NAD+ <=> UDP-glucuronate + 2 NADH + 2 H+ (R00286, EC 1.1.1.22). Catalysed by UDPglucose 6-dehydrogenase: DA70_10180.
- UDP-glucose <=> UDP-alpha-D-galactose (R00291, EC 5.1.3.2). Catalysed by UDP-glucose 4-epimerase: DA70_18495.
- alpha-D-Glucose 6-phosphate <=> D-Fructose 6-phosphate (R13199, EC 5.3.1.9). Catalysed by glucose-6-phosphate isomerase: DA70_02875.
- N-Acetyl-D-glucosamine => N-Acetyl-alpha-D-glucosamine 1-phosphate. N-Acetyl-D-glucosamine + ATP <=> N-Acetyl-alpha-D-glucosamine 1-phosphate + ADP (R08968, EC 2.7.1.162, 2.7.1.-). Catalysed by N-acetylmuramate 1-kinase: DA70_19485.
- D-Fructose => D-Fructose 6-phosphate. ATP + D-Fructose <=> ADP + D-Fructose 6-phosphate (R00760, EC 2.7.1.4). Catalysed by fructokinase: DA70_10905.

The pathway described above: Biosynthesis of nucleotide sugars - Pandoraea pnomenusa RB38
KEGG pathway ppno01250
Class: Pathway map

[Modules complete in this genome]
- CMP-KDO biosynthesis, ribulose-5P => CMP-KDO (M00063)
- ADP-LDmanHep biosynthesis, sedoheptulose-7P => ADP-LDmanHep (M00064)
- UDP-Glc biosynthesis, Glc => UDP-Glc (M00549)
- dTDP-L-Rha biosynthesis, Glc-1P => dTDP-L-Rha (M00793)
- UDP-L-FucNAc biosynthesis, UDP-GlcNAc => UDP-L-FucNAc (M00923)
- UDP-GlcNAc biosynthesis, prokaryotes, Fru-6P => UDP-GlcNAc (M00909)
- UDP-MurNAc biosynthesis, Fru-6P => UDP-MurNAc (M00995)
- UDP-ManNAc3NAcA biosynthesis, UDP-GlcNAc => UDP-ManNAc3NAcA (M01035)
- UDP-MurNAc biosynthesis, anhMurNAc => UDP-MurNAc (M00996)
